A KEGG organism pathway
Organism: Sporosarcina sp. ANT_H38 (Prokaryotes > Bacteria > Bacilli > Sporosarcina)
Genes are placed on KEGG's reference pathway by orthology. The organism may not use every step.
Only part of this genome's gene assignments is listed here.

Reaction sequence 1 (genes listed for only part of it):
(1) L-Glutamate => N-Acetyl-L-glutamate. Reaction R00259.
(2) N-Acetyl-L-glutamate => N-Acetyl-L-glutamate 5-phosphate. ATP + N-Acetyl-L-glutamate <=> ADP + N-Acetyl-L-glutamate 5-phosphate (R02649, EC 2.7.2.8). Catalysed by acetylglutamate kinase: argB (GGGNBK_17405).
(3) N-Acetyl-L-glutamate 5-phosphate => N-Acetyl-L-glutamate 5-semialdehyde. N-Acetyl-L-glutamate 5-semialdehyde + Orthophosphate + NADP+ <=> N-Acetyl-L-glutamate 5-phosphate + NADPH + H+ (R03443, EC 1.2.1.38). Catalysed by N-acetyl-gamma-glutamyl-phosphate reductase: argC (GGGNBK_17415).
(4) N-Acetyl-L-glutamate 5-semialdehyde => N-Acetylornithine. N-Acetylornithine + 2-Oxoglutarate <=> N-Acetyl-L-glutamate 5-semialdehyde + L-Glutamate (R02283, EC 2.6.1.11). Catalysed by acetylornithine/N-succinyldiaminopimelate aminotransferase: argD (GGGNBK_17400).
(5) N-Acetylornithine => L-Ornithine. Reaction R00669 or R02282.

Reaction sequence 2:
(1) Carbamoyl phosphate + L-Ornithine => L-Citrulline. Carbamoyl phosphate + L-Ornithine <=> Orthophosphate + L-Citrulline (R01398, EC 2.1.3.3). Catalysed by ornithine carbamoyltransferase: argF (GGGNBK_15265).
(2) L-Citrulline + L-Aspartate => N-(L-Arginino)succinate. ATP + L-Citrulline + L-Aspartate <=> AMP + Diphosphate + N-(L-Arginino)succinate (R01954, EC 6.3.4.5). Catalysed by argininosuccinate synthase: argG (GGGNBK_16760).
(3) N-(L-Arginino)succinate => L-Arginine + Fumarate. N-(L-Arginino)succinate <=> Fumarate + L-Arginine (R01086, EC 4.3.2.1). Catalysed by argininosuccinate lyase: argH (GGGNBK_05615), argH (GGGNBK_17425).

Reaction sequence 3 (genes listed for only part of it):
(1) Ammonia => L-Glutamine. ATP + L-Glutamate + Ammonia <=> ADP + Orthophosphate + L-Glutamine (R00253, EC 6.3.1.2). Catalysed by glutamine synthetase: glnA (GGGNBK_11020), glnA (GGGNBK_12040).
(2) L-Glutamine => Carbamoyl phosphate. 2 ATP + L-Glutamine + HCO3- + H2O <=> 2 ADP + Orthophosphate + L-Glutamate + Carbamoyl phosphate (R00575, EC 6.3.5.5). Catalysed by carbamoyl-phosphate synthase small subunit: carA (GGGNBK_07460).
(3) Carbamoyl phosphate => L-Citrulline. Reaction R01398 (argF), as in step 1 of reaction sequence 2.
(4) L-Citrulline => N-(L-Arginino)succinate. Reaction R01954 (argG), as in step 2 of reaction sequence 2.
(5) N-(L-Arginino)succinate => L-Arginine. Reaction R01086 (argH), as in step 3 of reaction sequence 2.
(6) L-Arginine => CO2 + Ammonia. Reaction R13308.

Further reactions:
- L-Arginine => L-Ornithine + Urea. L-Arginine + H2O <=> L-Ornithine + Urea (R00551, EC 3.5.3.1). Catalysed by arginase: rocF (GGGNBK_22770).
- L-Glutamate <=> Ammonia. L-Glutamate + NAD+ + H2O <=> 2-Oxoglutarate + Ammonia + NADH + H+ (R00243, EC 1.4.1.2). Catalysed by glutamate dehydrogenase: gdhA (GGGNBK_18035).
- L-Glutamate <=> Ammonia. L-Glutamate + NADP+ + H2O <=> 2-Oxoglutarate + Ammonia + NADPH + H+ (R00248, EC 1.4.1.4). Catalysed by glutamate dehydrogenase (NADP+): gdhA (GGGNBK_16765).
- L-Glutamine => Ammonia. L-Glutamine + H2O <=> L-Glutamate + Ammonia (R00256, EC 3.5.1.2, 6.3.5.5). Catalysed by carbamoyl-phosphate synthase small subunit: carA; phosphoribosylformylglycinamidine synthase subunit PurQ / glutaminase: purQ (GGGNBK_20910).
- Urea => Ammonia + HCO3-. Urea + 2 H2O <=> HCO3- + 2 Ammonia (R13420, EC 3.5.1.5). Catalysed by urease subunit alpha: ureC (GGGNBK_00775).
- 2-Oxoglutarate => L-Glutamate. L-Aspartate + 2-Oxoglutarate <=> Oxaloacetate + L-Glutamate (R00355, EC 2.6.1.1). Catalysed by aspartate aminotransferase: aspB (GGGNBK_10080).

The pathway described above: Arginine biosynthesis - Sporosarcina sp. ANT_H38
KEGG pathway spoh00220
Class: Metabolism > Amino acid metabolism

Modules complete in this genome:
- Ornithine biosynthesis, glutamate => ornithine (M00028)
- Arginine biosynthesis, ornithine => arginine (M00844)
